Path2Models BMID000000142704: Nitrogen metabolism
Organism: Streptococcus suis (strain GZ1)
8 reactions and 4 genes.
The model assigns no subsystems; reactions are grouped by the KEGG pathway of their KEGG reaction, so a group may be only a fragment of its pathway. Arrows are two-way because the pipeline did not curate directions.

1. L-Glutamate:ammonia ligase (ADP-forming) (MNXR32767_i), EC 6.3.1.2
   H(+) + L-glutamine zwitterion + ADP + phosphate <-> NH4(+) + ATP + L-glutamate  (intracellular)
   Genes: SSGZ1_0149

2. L-Glutamate:NADP+ oxidoreductase (deaminating) (MNXR33333_i), EC 1.4.1.13, 1.4.1.2, 1.4.1.3, 1.4.1.4
   H2O + NADP(+) + L-glutamate <-> H(+) + NH4(+) + 2-oxoglutarate + NADPH  (intracellular)
   Genes: SSGZ1_0228

3. L-glutamate:NAD+ oxidoreductase (deaminating) (MNXR32818_i), EC 1.4.1.2, 1.4.1.3, 1.4.1.4
   H2O + NAD(+) + L-glutamate <-> H(+) + NADH(2-) + NH4(+) + 2-oxoglutarate  (intracellular)
   Genes: SSGZ1_0228

4. L-glutamate:NAD+ oxidoreductase (transaminating) (MNXR31608_i), EC 1.4.1.14
   H(+) + NADH(2-) + 2-oxoglutarate + L-glutamine zwitterion <-> NAD(+) + 2 L-glutamate  (intracellular)
   Genes: SSGZ1_0228

5. L-Glutamate:NADP+ oxidoreductase (transaminating) (MNXR31609_i), EC 1.4.1.13
   H(+) + 2-oxoglutarate + L-glutamine zwitterion + NADPH <-> NADP(+) + 2 L-glutamate  (intracellular)
   Genes: SSGZ1_0228

6. Carbon-dioxide:ammonia ligase (ADP-forming,carbamate-phosphorylating) (MNXR6370_i), EC 6.3.4.16
   3 H(+) + carbamoyl phosphate(2-) + 2 ADP + phosphate <-> CO(2) + NH4(+) + H2O + 2 ATP  (intracellular)
   Genes: SSGZ1_0618

7. carbonate hydro-lyase (carbon-dioxide-forming) (MNXR2856_i), EC 1.6.5.4, 4.2.1.1
   H(+) + bicarbonate <-> CO(2) + H2O  (intracellular)
   Genes: SSGZ1_1844

8. ATP:carbamate phosphotransferase (MNXR5992_i), EC 2.7.2.2, 6.3.4.16
   ATP + carbamate <-> carbamoyl phosphate(2-) + ADP  (intracellular)
   Genes: SSGZ1_0618